A KEGG organism pathway
Organism: Kaistella flava (ex Peng et al. 2021) (Prokaryotes > Bacteria > Bacteroidota > Kaistella)
Projected from a reference pathway through KEGG orthologs, so not all of it need apply to this organism.
Only part of this genome's gene assignments is listed here.

Reaction sequence 1
1. UMP <=> UDP. ATP + UMP <=> ADP + UDP (R00158, EC 2.7.4.22). Catalysed by uridylate kinase: Q73A0000_03430.
2. UDP <=> UTP. ATP + UDP <=> ADP + UTP (R00156, EC 2.7.4.6). Catalysed by nucleoside-diphosphate kinase: Q73A0000_03020.
3. UTP => CTP. ATP + UTP + Ammonia <=> ADP + Orthophosphate + CTP (R00571, EC 6.3.4.2). Catalysed by CTP synthase: Q73A0000_13990. Alternatively: ATP + UTP + L-Glutamine + H2O <=> ADP + Orthophosphate + CTP + L-Glutamate (R00573, EC 6.3.4.2). Catalysed by CTP synthase: Q73A0000_13990.
4. CTP <=> CDP. ATP + CDP <=> ADP + CTP (R00570, EC 2.7.4.6). Catalysed by nucleoside-diphosphate kinase: Q73A0000_03020.

Reaction sequence 2
1. L-Aspartate => Iminoaspartate. L-Aspartate + Oxygen <=> Iminoaspartate + Hydrogen peroxide (R00481, EC 1.4.3.16). Catalysed by L-aspartate oxidase: nadB (Q73A0000_11365).
2. Iminoaspartate => Quinolinate. Quinolinate + 2 H2O + Orthophosphate <=> Iminoaspartate + Glycerone phosphate (R04292, EC 2.5.1.72). Catalysed by quinolinate synthase: nadA (Q73A0000_09865).
3. Quinolinate => Nicotinate D-ribonucleotide. Nicotinate D-ribonucleotide + Diphosphate + CO2 <=> Quinolinate + 5-Phospho-alpha-D-ribose 1-diphosphate (R03348, EC 2.4.2.19). Catalysed by nicotinate-nucleotide pyrophosphorylase (carboxylating): nadC (Q73A0000_11375).
4. Nicotinate D-ribonucleotide => Deamino-NAD+. ATP + Nicotinate D-ribonucleotide <=> Diphosphate + Deamino-NAD+ (R03005, EC 2.7.7.18). Catalysed by nicotinate-nucleotide adenylyltransferase: Q73A0000_10765.
5. Deamino-NAD+ => NAD+. ATP + Deamino-NAD+ + Ammonia <=> AMP + Diphosphate + NAD+ (R00189, EC 6.3.1.5). Catalysed by NAD+ synthase: nadE (Q73A0000_16065).

Reaction sequence 3
1. Pantothenate => D-4'-Phosphopantothenate. ATP + Pantothenate <=> ADP + D-4'-Phosphopantothenate (R03018, EC 2.7.1.33). Catalysed by type III pantothenate kinase: Q73A0000_12210.
2. D-4'-Phosphopantothenate => (R)-4'-Phosphopantothenoyl-L-cysteine. CTP + D-4'-Phosphopantothenate + L-Cysteine <=> CMP + Diphosphate + (R)-4'-Phosphopantothenoyl-L-cysteine (R04231, EC 6.3.2.5). Catalysed by phosphopantothenoylcysteine decarboxylase / phosphopantothenate---cysteine ligase: coaBC (Q73A0000_13050).
3. (R)-4'-Phosphopantothenoyl-L-cysteine => Pantetheine 4'-phosphate. (R)-4'-Phosphopantothenoyl-L-cysteine <=> Pantetheine 4'-phosphate + CO2 (R03269, EC 4.1.1.36). Catalysed by phosphopantothenoylcysteine decarboxylase / phosphopantothenate---cysteine ligase: coaBC.
4. Pantetheine 4'-phosphate => Dephospho-CoA. ATP + Pantetheine 4'-phosphate <=> Diphosphate + Dephospho-CoA (R03035, EC 2.7.7.3). Catalysed by pantetheine-phosphate adenylyltransferase: coaD (Q73A0000_14840).
5. Dephospho-CoA => CoA. ATP + Dephospho-CoA <=> ADP + CoA (R00130, EC 2.7.1.24). Catalysed by dephospho-CoA kinase: Q73A0000_14780.

Reaction sequence 4
1. Pimeloyl-[acyl-carrier protein] => 8-Amino-7-oxononanoate. Pimeloyl-[acyl-carrier protein] + L-Alanine <=> 8-Amino-7-oxononanoate + Acyl-carrier protein + CO2 (R10124, EC 2.3.1.47). Catalysed by 8-amino-7-oxononanoate synthase: Q73A0000_04055.
2. New starting compound: Pimeloyl-CoA => 8-Amino-7-oxononanoate. Pimeloyl-CoA + L-Alanine <=> 8-Amino-7-oxononanoate + CoA + CO2 (R03210, EC 2.3.1.47). Catalysed by 8-amino-7-oxononanoate synthase: Q73A0000_04055.
3. 8-Amino-7-oxononanoate => 7,8-Diaminononanoate. S-Adenosyl-L-methionine + 8-Amino-7-oxononanoate <=> S-Adenosyl-4-methylthio-2-oxobutanoate + 7,8-Diaminononanoate (R03231, EC 2.6.1.62). Catalysed by adenosylmethionine---8-amino-7-oxononanoate aminotransferase: bioA (Q73A0000_04070).
4. 7,8-Diaminononanoate => Dethiobiotin. ATP + 7,8-Diaminononanoate + CO2 <=> ADP + Orthophosphate + Dethiobiotin (R03182, EC 6.3.3.3). Catalysed by dethiobiotin synthetase: bioD (Q73A0000_04060).
5. Dethiobiotin => Biotin. Dethiobiotin + Sulfur donor + 2 S-Adenosyl-L-methionine + 2 e- + 2 H+ <=> Biotin + 2 L-Methionine + 2 5'-Deoxyadenosine (R01078, EC 2.8.1.6). Catalysed by biotin synthase: bioB (Q73A0000_04065).

Reaction sequence 5
1. IMP => N6-(1,2-Dicarboxyethyl)-AMP. GTP + IMP + L-Aspartate <=> GDP + Orthophosphate + N6-(1,2-Dicarboxyethyl)-AMP (R01135, EC 6.3.4.4). Catalysed by adenylosuccinate synthase: Q73A0000_07375.
2. N6-(1,2-Dicarboxyethyl)-AMP => AMP. N6-(1,2-Dicarboxyethyl)-AMP <=> Fumarate + AMP (R01083, EC 4.3.2.2). Catalysed by adenylosuccinate lyase: Q73A0000_06480.
3. AMP => ADP. ATP + AMP <=> 2 ADP (R00127, EC 2.7.4.3). Catalysed by adenylate kinase: Q73A0000_07385.
4. ADP => ATP. ATP + NDP <=> ADP + Nucleoside triphosphate (R00331, EC 2.7.4.6). Catalysed by nucleoside-diphosphate kinase: Q73A0000_03020.

Reaction sequence 6
1. Tetrahydrofolate => 5,10-Methylenetetrahydrofolate. 5,10-Methylenetetrahydrofolate + Glycine + H2O <=> Tetrahydrofolate + L-Serine (R00945, EC 2.1.2.1). Catalysed by glycine hydroxymethyltransferase: Q73A0000_09790.
2. 5,10-Methylenetetrahydrofolate <=> 5,10-Methenyltetrahydrofolate. 5,10-Methylenetetrahydrofolate + NADP+ <=> 5,10-Methenyltetrahydrofolate + NADPH (R01220, EC 1.5.1.5). Catalysed by methylenetetrahydrofolate dehydrogenase (NADP+) / methenyltetrahydrofolate cyclohydrolase: Q73A0000_13345.
3. 5,10-Methenyltetrahydrofolate <=> 10-Formyltetrahydrofolate. 5,10-Methenyltetrahydrofolate + H2O <=> 10-Formyltetrahydrofolate + H+ (R01655, EC 3.5.4.9). Catalysed by methylenetetrahydrofolate dehydrogenase (NADP+) / methenyltetrahydrofolate cyclohydrolase: Q73A0000_13345.
4. 10-Formyltetrahydrofolate => Tetrahydrofolate. Tetrahydrofolate + Formate + ATP <=> ADP + Orthophosphate + 10-Formyltetrahydrofolate (R00943, EC 6.3.4.3). Catalysed by formate--tetrahydrofolate ligase: Q73A0000_08135.

Reaction sequence 7
1. Octanoyl-[acp] => [Lipoyl-carrier protein E2]-N6-octanoyl-L-lysine. Octanoyl-[acp] + Lipoyl-carrier protein E2 <=> [Lipoyl-carrier protein E2]-N6-octanoyl-L-lysine + Acyl-carrier protein (R12427, EC 2.3.1.181). Catalysed by lipoyl(octanoyl) transferase: lipB (Q73A0000_02425).
2. [Lipoyl-carrier protein E2]-N6-octanoyl-L-lysine => Enzyme N6-(dihydrolipoyl)lysine. [Lipoyl-carrier protein E2]-N6-octanoyl-L-lysine + [Fe-S] cluster scaffold protein carrying a [4Fe-4S]2+ cluster + 2 S-Adenosyl-L-methionine + 2 Reduced [2Fe-2S] ferredoxin + 8 H+ <=> Enzyme N6-(dihydrolipoyl)lysine + [Fe-S] cluster scaffold protein + 2 Hydrogen sulfide + 4 Fe2+ + 2 L-Methionine + 2 5'-Deoxyadenosine + 2 Oxidized [2Fe-2S] ferredoxin (R12423, EC 2.8.1.8). Catalysed by lipoyl synthase: lipA (Q73A0000_09050).
3. From the substrate of step 1: Octanoyl-[acp] => [Glycine cleavage system H]-N6-octanoyl-L-lysine. Octanoyl-[acp] + Glycine cleavage system H <=> [Glycine cleavage system H]-N6-octanoyl-L-lysine + Acyl-carrier protein (R12428, EC 2.3.1.181). Catalysed by lipoyl(octanoyl) transferase: lipB.
4. [Glycine cleavage system H]-N6-octanoyl-L-lysine => Dihydrolipoylprotein. [Glycine cleavage system H]-N6-octanoyl-L-lysine + [Fe-S] cluster scaffold protein carrying a [4Fe-4S]2+ cluster + 2 S-Adenosyl-L-methionine + 2 Reduced [2Fe-2S] ferredoxin + 8 H+ <=> Dihydrolipoylprotein + [Fe-S] cluster scaffold protein + 2 Hydrogen sulfide + 4 Fe2+ + 2 L-Methionine + 2 5'-Deoxyadenosine + 2 Oxidized [2Fe-2S] ferredoxin (R12424, EC 2.8.1.8). Catalysed by lipoyl synthase: lipA.

Reaction sequence 8 (genes listed for only part of it)
1. L-Glutamate => L-Glutamyl-tRNA(Glu). tRNA(Glu) + L-Glutamate + ATP <=> L-Glutamyl-tRNA(Glu) + Diphosphate + AMP (R05578, EC 6.1.1.24). Catalysed by nondiscriminating glutamyl-tRNA synthetase: Q73A0000_15065.
2. L-Glutamyl-tRNA(Glu) => (S)-4-Amino-5-oxopentanoate. L-Glutamyl-tRNA(Glu) + NADPH + H+ <=> (S)-4-Amino-5-oxopentanoate + tRNA(Glu) + NADP+ (R04109, EC 1.2.1.70). Catalysed by glutamyl-tRNA reductase: hemA (Q73A0000_12160).
3. (S)-4-Amino-5-oxopentanoate => 5-Aminolevulinate. 5-Aminolevulinate <=> (S)-4-Amino-5-oxopentanoate (R02272, EC 5.4.3.8). Catalysed by glutamate-1-semialdehyde 2,1-aminomutase: hemL (Q73A0000_15490).
4. 5-Aminolevulinate => Porphobilinogen. 2 5-Aminolevulinate <=> Porphobilinogen + 2 H2O (R00036, EC 4.2.1.24). Catalysed by porphobilinogen synthase: hemB (Q73A0000_15940).
5. Porphobilinogen => Hydroxymethylbilane. 4 Porphobilinogen + H2O <=> Hydroxymethylbilane + 4 Ammonia (R00084, EC 2.5.1.61). Catalysed by hydroxymethylbilane synthase: hemC (Q73A0000_12155).
6. Hydroxymethylbilane => Uroporphyrinogen III. Hydroxymethylbilane <=> Uroporphyrinogen III + H2O (R03165, EC 4.2.1.75). Catalysed by uroporphyrinogen-III synthase: Q73A0000_11700, Q73A0000_12150.
7. Uroporphyrinogen III => Coproporphyrinogen III. Uroporphyrinogen III <=> Coproporphyrinogen III + 4 CO2 (R03197, EC 4.1.1.37). Catalysed by uroporphyrinogen decarboxylase: hemE (Q73A0000_12145).
8. Coproporphyrinogen III => Protoporphyrinogen IX. Coproporphyrinogen III + 2 S-Adenosyl-L-methionine <=> Protoporphyrinogen IX + 2 CO2 + 2 L-Methionine + 2 5'-Deoxyadenosine (R06895, EC 1.3.98.3). Catalysed by oxygen-independent coproporphyrinogen III oxidase: hemN (Q73A0000_07735).
9. Protoporphyrinogen IX => Protoporphyrin. Reaction R03222 or R09489 or R12605.
10. Protoporphyrin => Heme. Protoporphyrin + Fe2+ <=> Heme + 2 H+ (R00310, EC 4.98.1.1). Catalysed by protoporphyrin/coproporphyrin ferrochelatase: Q73A0000_09900.

Reaction sequence 9 (genes listed for only part of it)
1. GTP => 2,5-Diamino-6-(5-phospho-D-ribosylamino)pyrimidin-4(3H)-one. GTP + 4 H2O <=> Formate + 2,5-Diamino-6-(5-phospho-D-ribosylamino)pyrimidin-4(3H)-one + 2 Orthophosphate (R00425, EC 3.5.4.25). Catalysed by GTP cyclohydrolase II: ribA (Q73A0000_13815); 3,4-dihydroxy 2-butanone 4-phosphate synthase / GTP cyclohydrolase II: ribB (Q73A0000_09910).
2. 2,5-Diamino-6-(5-phospho-D-ribosylamino)pyrimidin-4(3H)-one => 5-Amino-6-(5'-phosphoribosylamino)uracil. 2,5-Diamino-6-(5-phospho-D-ribosylamino)pyrimidin-4(3H)-one + H2O <=> 5-Amino-6-(5'-phosphoribosylamino)uracil + Ammonia (R03459, EC 3.5.4.26). Catalysed by diaminohydroxyphosphoribosylaminopyrimidine deaminase / 5-amino-6-(5-phosphoribosylamino)uracil reductase: ribD (Q73A0000_00980).
3. 5-Amino-6-(5'-phosphoribosylamino)uracil => 5-Amino-6-(5'-phospho-D-ribitylamino)uracil. 5-Amino-6-(5'-phospho-D-ribitylamino)uracil + NADP+ <=> 5-Amino-6-(5'-phosphoribosylamino)uracil + NADPH + H+ (R03458, EC 1.1.1.193). Catalysed by diaminohydroxyphosphoribosylaminopyrimidine deaminase / 5-amino-6-(5-phosphoribosylamino)uracil reductase: ribD.
4. 5-Amino-6-(5'-phospho-D-ribitylamino)uracil => 5-Amino-6-(1-D-ribitylamino)uracil. Reaction R07280.
5. New starting compound: D-Ribulose 5-phosphate => L-3,4-Dihydroxybutan-2-one 4-phosphate. D-Ribulose 5-phosphate <=> L-3,4-Dihydroxybutan-2-one 4-phosphate + Formate (R07281, EC 4.1.99.12). Catalysed by 3,4-dihydroxy 2-butanone 4-phosphate synthase / GTP cyclohydrolase II: ribB.
6. 5-Amino-6-(1-D-ribitylamino)uracil + L-3,4-Dihydroxybutan-2-one 4-phosphate => 6,7-Dimethyl-8-(D-ribityl)lumazine. 5-Amino-6-(1-D-ribitylamino)uracil + L-3,4-Dihydroxybutan-2-one 4-phosphate <=> 6,7-Dimethyl-8-(D-ribityl)lumazine + 2 H2O + Orthophosphate (R04457, EC 2.5.1.78). Catalysed by 6,7-dimethyl-8-ribityllumazine synthase: Q73A0000_11620.
7. 6,7-Dimethyl-8-(D-ribityl)lumazine => Riboflavin. 2 6,7-Dimethyl-8-(D-ribityl)lumazine <=> Riboflavin + 5-Amino-6-(1-D-ribitylamino)uracil (R00066, EC 2.5.1.9). Catalysed by riboflavin synthase: Q73A0000_14995.
8. Riboflavin => FMN. ATP + Riboflavin <=> ADP + FMN (R00549, EC 2.7.1.26). Catalysed by riboflavin kinase / FMN adenylyltransferase: Q73A0000_03410.
9. FMN => FAD. ATP + FMN <=> Diphosphate + FAD (R00161, EC 2.7.7.2). Catalysed by riboflavin kinase / FMN adenylyltransferase: Q73A0000_03410.

Reaction sequence 10 (genes listed for only part of it)
1. Malonyl-[acyl-carrier protein] => Malonyl-[acp] methyl ester. Reaction R09543.
2. Malonyl-[acp] methyl ester => 3-Ketoglutaryl-[acp] methyl ester. Malonyl-[acp] methyl ester + Malonyl-[acyl-carrier protein] <=> 3-Ketoglutaryl-[acp] methyl ester + CO2 + Acyl-carrier protein (R10115, EC 2.3.1.179). Catalysed by 3-oxoacyl-[acyl-carrier-protein] synthase II: fabF (Q73A0000_14070).
3. 3-Ketoglutaryl-[acp] methyl ester => 3-Hydroxyglutaryl-[acp] methyl ester. 3-Ketoglutaryl-[acp] methyl ester + NADPH + H+ <=> 3-Hydroxyglutaryl-[acp] methyl ester + NADP+ (R10116, EC 1.1.1.100). Catalysed by 3-oxoacyl-[acyl-carrier protein] reductase: fabG (Q73A0000_12480).
4. 3-Hydroxyglutaryl-[acp] methyl ester => Enoylglutaryl-[acp] methyl ester. 3-Hydroxyglutaryl-[acp] methyl ester <=> Enoylglutaryl-[acp] methyl ester + H2O (R10117, EC 4.2.1.59). Catalysed by 3-hydroxyacyl-[acyl-carrier-protein] dehydratase: Q73A0000_01455.
5. Enoylglutaryl-[acp] methyl ester => Glutaryl-[acp] methyl ester. Enoylglutaryl-[acp] methyl ester + NADPH + H+ <=> Glutaryl-[acp] methyl ester + NADP+ (R10118, EC 1.3.1.10). Catalysed by enoyl-[acyl-carrier protein] reductase I: Q73A0000_11580.
6. Glutaryl-[acp] methyl ester => 3-Ketopimeloyl-[acp] methyl ester. Glutaryl-[acp] methyl ester + Malonyl-[acyl-carrier protein] <=> 3-Ketopimeloyl-[acp] methyl ester + CO2 + Acyl-carrier protein (R10119, EC 2.3.1.179). Catalysed by 3-oxoacyl-[acyl-carrier-protein] synthase II: fabF.
7. 3-Ketopimeloyl-[acp] methyl ester => 3-Hydroxypimeloyl-[acp] methyl ester. 3-Ketopimeloyl-[acp] methyl ester + NADPH + H+ <=> 3-Hydroxypimeloyl-[acp] methyl ester + NADP+ (R10120, EC 1.1.1.100). Catalysed by 3-oxoacyl-[acyl-carrier protein] reductase: fabG.
8. 3-Hydroxypimeloyl-[acp] methyl ester => Enoylpimeloyl-[acp] methyl ester. 3-Hydroxypimeloyl-[acp] methyl ester <=> Enoylpimeloyl-[acp] methyl ester + H2O (R10121, EC 4.2.1.59). Catalysed by 3-hydroxyacyl-[acyl-carrier-protein] dehydratase: Q73A0000_01455.
9. Enoylpimeloyl-[acp] methyl ester => Pimeloyl-[acyl-carrier protein] methyl ester. Enoylpimeloyl-[acp] methyl ester + NADPH + H+ <=> Pimeloyl-[acyl-carrier protein] methyl ester + NADP+ (R10122, EC 1.3.1.10). Catalysed by enoyl-[acyl-carrier protein] reductase I: Q73A0000_11580.
10. Pimeloyl-[acyl-carrier protein] methyl ester => Pimeloyl-[acyl-carrier protein]. Reaction R09725.

Reaction sequence 11 (genes listed for only part of it)
1. GTP => 2,5-Diamino-6-(5-phospho-D-ribosylamino)pyrimidin-4(3H)-one. Reaction R00425 (ribA, ribB), as in step 1 of reaction sequence 9.
2. 2,5-Diamino-6-(5-phospho-D-ribosylamino)pyrimidin-4(3H)-one => Dihydroneopterin phosphate. Reaction R11072.
3. Dihydroneopterin phosphate => 7,8-Dihydroneopterin. Reaction R04621.
4. 7,8-Dihydroneopterin => 6-(Hydroxymethyl)-7,8-dihydropterin. 7,8-Dihydroneopterin <=> Glycolaldehyde + 6-(Hydroxymethyl)-7,8-dihydropterin (R03504, EC 4.1.2.25). Catalysed by 7,8-dihydroneopterin aldolase/epimerase/oxygenase: folB (Q73A0000_09870).
5. 6-(Hydroxymethyl)-7,8-dihydropterin => 6-Hydroxymethyl-7,8-dihydropterin diphosphate. ATP + 6-(Hydroxymethyl)-7,8-dihydropterin <=> AMP + 6-Hydroxymethyl-7,8-dihydropterin diphosphate (R03503, EC 2.7.6.3). Catalysed by 2-amino-4-hydroxy-6-hydroxymethyldihydropteridine diphosphokinase: folK (Q73A0000_14945).
6. From the product of step 4: 6-(Hydroxymethyl)-7,8-dihydropterin => Dihydropteroate. 6-(Hydroxymethyl)-7,8-dihydropterin + 4-Aminobenzoate <=> Dihydropteroate + H2O (R03066, EC 2.5.1.15). Catalysed by dihydropteroate synthase: folP (Q73A0000_02615).
7. From the product of step 5: 6-Hydroxymethyl-7,8-dihydropterin diphosphate => Dihydropteroate. 6-Hydroxymethyl-7,8-dihydropterin diphosphate + 4-Aminobenzoate <=> Diphosphate + Dihydropteroate (R03067, EC 2.5.1.15). Catalysed by dihydropteroate synthase: folP.
8. Dihydropteroate => Dihydrofolate. ATP + Dihydropteroate + L-Glutamate <=> ADP + Orthophosphate + Dihydrofolate (R02237, EC 6.3.2.12, 6.3.2.17). Catalysed by dihydrofolate synthase / folylpolyglutamate synthase: Q73A0000_12015.
9. Dihydrofolate <=> Tetrahydrofolate. Tetrahydrofolate + NAD+ <=> Dihydrofolate + NADH + H+ (R00936, EC 1.5.1.3). Catalysed by dihydrofolate reductase: Q73A0000_14855. Alternatively: Tetrahydrofolate + NADP+ <=> Dihydrofolate + NADPH + H+ (R00939, EC 1.5.1.3). Catalysed by dihydrofolate reductase: Q73A0000_14855.

Reaction sequence 12 (genes listed for only part of it)
1. Chorismate <=> Isochorismate. Reaction R01717.
2. Isochorismate => 2-Succinyl-5-enolpyruvyl-6-hydroxy-3-cyclohexene-1-carboxylate. Isochorismate + 2-Oxoglutarate <=> 2-Succinyl-5-enolpyruvyl-6-hydroxy-3-cyclohexene-1-carboxylate + CO2 (R08165, EC 2.2.1.9). Catalysed by 2-succinyl-5-enolpyruvyl-6-hydroxy-3-cyclohexene-1-carboxylate synthase: menD (Q73A0000_11800).
3. 2-Succinyl-5-enolpyruvyl-6-hydroxy-3-cyclohexene-1-carboxylate => (1R,6R)-6-Hydroxy-2-succinylcyclohexa-2,4-diene-1-carboxylate. Reaction R08166.
4. (1R,6R)-6-Hydroxy-2-succinylcyclohexa-2,4-diene-1-carboxylate => 2-Succinylbenzoate. Reaction R04031.
5. 2-Succinylbenzoate => 2-Succinylbenzoyl-CoA. ATP + 2-Succinylbenzoate + CoA <=> AMP + Diphosphate + 2-Succinylbenzoyl-CoA (R04030, EC 6.2.1.26). Catalysed by o-succinylbenzoate---CoA ligase: Q73A0000_13960.
6. 2-Succinylbenzoyl-CoA => 1,4-Dihydroxy-2-naphthoyl-CoA. 2-Succinylbenzoyl-CoA <=> 1,4-Dihydroxy-2-naphthoyl-CoA + H2O (R07263, EC 4.1.3.36). Catalysed by naphthoate synthase: Q73A0000_02720.
7. 1,4-Dihydroxy-2-naphthoyl-CoA => 1,4-Dihydroxy-2-naphthoate. 1,4-Dihydroxy-2-naphthoyl-CoA + H2O <=> 1,4-Dihydroxy-2-naphthoate + CoA (R07262, EC 3.1.2.28). Catalysed by 1,4-dihydroxy-2-naphthoyl-CoA hydrolase: Q73A0000_16180.
8. 1,4-Dihydroxy-2-naphthoate + all-trans-Polyprenyl diphosphate => Demethylmenaquinol. all-trans-Polyprenyl diphosphate + 1,4-Dihydroxy-2-naphthoate <=> Demethylmenaquinol + Diphosphate + CO2 (R10757, EC 2.5.1.74). Catalysed by 1,4-dihydroxy-2-naphthoate polyprenyltransferase: menA (Q73A0000_02725).
9. Demethylmenaquinol => Menaquinol. Demethylmenaquinol + S-Adenosyl-L-methionine <=> Menaquinol + S-Adenosyl-L-homocysteine (R09736, EC 2.1.1.163). Catalysed by demethylmenaquinone methyltransferase / 2-methoxy-6-polyprenyl-1,4-benzoquinol methylase: ubiE (Q73A0000_16580).

Reaction sequence 13 (genes listed for only part of it)
1. L-Valine <=> 3-Methyl-2-oxobutanoic acid. L-Valine + 2-Oxoglutarate <=> 3-Methyl-2-oxobutanoic acid + L-Glutamate (R01214, EC 2.6.1.42). Catalysed by branched-chain amino acid aminotransferase: Q73A0000_03055.
2. 3-Methyl-2-oxobutanoic acid => 2-Dehydropantoate. 5,10-Methylenetetrahydrofolate + 3-Methyl-2-oxobutanoic acid + H2O <=> Tetrahydrofolate + 2-Dehydropantoate (R01226, EC 2.1.2.11). Catalysed by 3-methyl-2-oxobutanoate hydroxymethyltransferase: panB (Q73A0000_13465).
3. 2-Dehydropantoate => (R)-Pantoate. Reaction R02472.
4. New starting compound: L-Aspartate => beta-Alanine. L-Aspartate <=> beta-Alanine + CO2 (R00489, EC 4.1.1.11). Catalysed by aspartate 1-decarboxylase: Q73A0000_00575.
5. (R)-Pantoate + beta-Alanine => Pantothenate. ATP + (R)-Pantoate + beta-Alanine <=> AMP + Diphosphate + Pantothenate (R02473, EC 6.3.2.1). Catalysed by pantoate--beta-alanine ligase: Q73A0000_15675.

Further reactions
- Thiamin monophosphate => Thiamin diphosphate. ATP + Thiamin monophosphate <=> ADP + Thiamin diphosphate (R00617, EC 2.7.4.16). Catalysed by thiamine-monophosphate kinase: thiL (Q73A0000_11875).
- 2-Methoxy-6-all-trans-polyprenyl-1,4-benzoquinol => 5-Methoxy-2-methyl-3-(all-trans-polyprenyl)benzene-1,4-diol. S-Adenosyl-L-methionine + 2-Methoxy-6-all-trans-polyprenyl-1,4-benzoquinol <=> S-Adenosyl-L-homocysteine + 5-Methoxy-2-methyl-3-(all-trans-polyprenyl)benzene-1,4-diol (R09737, EC 2.1.1.201). Catalysed by demethylmenaquinone methyltransferase / 2-methoxy-6-polyprenyl-1,4-benzoquinol methylase: ubiE.
- Cob(II)yrinate a,c diamide => Adenosyl cobyrinate a,c diamide. 2 ATP + 2 Cob(II)yrinate a,c diamide + [Reduced NADPH---hemoprotein reductase] <=> 2 Triphosphate + 2 Adenosyl cobyrinate a,c diamide + [Oxidized NADPH---hemoprotein reductase] (R12184, EC 2.5.1.17). Catalysed by cob(I)alamin adenosyltransferase: Q73A0000_10435.
- Coproporphyrin III => Fe-coproporphyrin III. Fe-coproporphyrin III + 2 H+ <=> Coproporphyrin III + Fe2+ (R11329, EC 4.99.1.9). Catalysed by protoporphyrin/coproporphyrin ferrochelatase: Q73A0000_09900.
- D-Fructose 6-phosphate => D-Mannose 6-phosphate. D-Mannose 6-phosphate <=> D-Fructose 6-phosphate (R00772, EC 5.3.1.8). Catalysed by mannose-6-phosphate isomerase: Q73A0000_09385, Q73A0000_15060, Q73A0000_16545.
- UDP-glucose => UDP-glucuronate. UDP-glucose + H2O + 2 NAD+ <=> UDP-glucuronate + 2 NADH + 2 H+ (R00286, EC 1.1.1.22). Catalysed by UDPglucose 6-dehydrogenase: Q73A0000_11165.
- 2-Oxo-3-hydroxy-4-phosphobutanoate <=> O-Phospho-4-hydroxy-L-threonine. O-Phospho-4-hydroxy-L-threonine + 2-Oxoglutarate <=> 2-Oxo-3-hydroxy-4-phosphobutanoate + L-Glutamate (R05085, EC 2.6.1.52). Catalysed by phosphoserine aminotransferase: serC (Q73A0000_01770).
- 3-Amino-2-oxopropyl phosphate => Pyridoxine phosphate. 3-Amino-2-oxopropyl phosphate + 1-Deoxy-D-xylulose 5-phosphate <=> Pyridoxine phosphate + Orthophosphate + 2 H2O (R05838, EC 2.6.99.2). Catalysed by pyridoxine 5-phosphate synthase: Q73A0000_15845.
- Pyridoxine phosphate => Pyridoxal phosphate. Pyridoxine phosphate + Oxygen <=> Hydrogen peroxide + Pyridoxal phosphate (R00278, EC 1.4.3.5). Catalysed by pyridoxamine 5'-phosphate oxidase: pdxH (Q73A0000_00565).
- Thiamine => Thiamin diphosphate. ATP + Thiamine <=> AMP + Thiamin diphosphate (R00619, EC 2.7.6.2). Catalysed by thiamine pyrophosphokinase: Q73A0000_10430.
- L-Glutamine => Carbamoyl phosphate. 2 ATP + L-Glutamine + HCO3- + H2O <=> 2 ADP + Orthophosphate + L-Glutamate + Carbamoyl phosphate (R00575, EC 6.3.5.5). Catalysed by carbamoyl-phosphate synthase large subunit: carB (Q73A0000_01595); carbamoyl-phosphate synthase small subunit: carA (Q73A0000_01590).
- Carbamoyl phosphate => N-Carbamoyl-L-aspartate. Carbamoyl phosphate + L-Aspartate <=> Orthophosphate + N-Carbamoyl-L-aspartate (R01397, EC 2.1.3.2). Catalysed by aspartate carbamoyltransferase catalytic subunit: Q73A0000_01585.
- N-Carbamoyl-L-aspartate => (S)-Dihydroorotate. (S)-Dihydroorotate + H2O <=> N-Carbamoyl-L-aspartate (R01993, EC 3.5.2.3). Catalysed by dihydroorotase: Q73A0000_13860.
- (S)-Dihydroorotate => Orotate. (S)-Dihydroorotate + Quinone <=> Orotate + Hydroquinone (R01868, EC 1.3.5.2). Catalysed by dihydroorotate dehydrogenase: Q73A0000_11930.
- Orotate + 5-Phospho-alpha-D-ribose 1-diphosphate => Orotidine 5'-phosphate. Orotidine 5'-phosphate + Diphosphate <=> Orotate + 5-Phospho-alpha-D-ribose 1-diphosphate (R01870, EC 2.4.2.10). Catalysed by uridine monophosphate synthetase: Q73A0000_00690.
- Orotidine 5'-phosphate => UMP. Orotidine 5'-phosphate <=> UMP + CO2 (R00965, EC 4.1.1.23). Catalysed by uridine monophosphate synthetase: Q73A0000_00690.
- 3-Aminopropanal => beta-Alanine. 3-Aminopropanal + NAD+ + H2O <=> beta-Alanine + NADH + H+ (R00904, EC 1.2.1.3). Catalysed by aldehyde dehydrogenase (NAD+): Q73A0000_06490, Q73A0000_15975.
- 8-Amino-7-(carboxyamino)nonanoate => Dethiobiotin. 8-Amino-7-(carboxyamino)nonanoate + ATP <=> Dethiobiotin + ADP + Orthophosphate (R12934, EC 6.3.3.3). Catalysed by dethiobiotin synthetase: bioD.
- Chorismate => 4-Amino-4-deoxychorismate. Chorismate + L-Glutamine <=> 4-Amino-4-deoxychorismate + L-Glutamate (R01716, EC 2.6.1.85). Catalysed by para-aminobenzoate synthetase component I: Q73A0000_11790.
- 4-Amino-4-deoxychorismate => 4-Aminobenzoate. 4-Amino-4-deoxychorismate <=> 4-Aminobenzoate + Pyruvate (R05553, EC 4.1.3.38). Catalysed by 4-amino-4-deoxychorismate lyase: Q73A0000_11795.
- GTP => 7,8-Dihydroneopterin 3'-triphosphate. GTP + H2O <=> 7,8-Dihydroneopterin 3'-triphosphate + Formate (R00424, EC 3.5.4.16). Catalysed by GTP cyclohydrolase IA: folE (Q73A0000_10245).
- 7,8-Dihydroneopterin 3'-triphosphate => 6-Pyruvoyltetrahydropterin. 7,8-Dihydroneopterin 3'-triphosphate <=> 6-Pyruvoyltetrahydropterin + Triphosphate (R04286, EC 4.2.3.12). Catalysed by 6-pyruvoyltetrahydropterin/6-carboxytetrahydropterin synthase: Q73A0000_00375.
- NAD+ => NADP+. ATP + NAD+ <=> ADP + NADP+ (R00104, EC 2.7.1.23). Catalysed by NAD+ kinase: Q73A0000_12905.
- Dihydrofolate <=> Folate. Dihydrofolate + NAD+ <=> Folate + NADH + H+ (R02235, EC 1.5.1.3). Catalysed by dihydrofolate reductase: Q73A0000_14855.
- Folate => Tetrahydrofolate. Tetrahydrofolate + 2 NAD+ <=> Folate + 2 NADH + 2 H+ (R00937, EC 1.5.1.3). Catalysed by dihydrofolate reductase: Q73A0000_14855.
- Tetrahydrofolate <=> THF-L-glutamate. ATP + Tetrahydrofolate + L-Glutamate <=> ADP + Orthophosphate + THF-L-glutamate (R00942, EC 6.3.2.17). Catalysed by dihydrofolate synthase / folylpolyglutamate synthase: Q73A0000_12015.
- Folate => Tetrahydrofolate. Tetrahydrofolate + 2 NADP+ <=> Folate + 2 NADPH + 2 H+ (R00940, EC 1.5.1.3). Catalysed by dihydrofolate reductase: Q73A0000_14855.
- Dihydrofolate <=> Folate. Dihydrofolate + NADP+ <=> Folate + NADPH + H+ (R02236, EC 1.5.1.3). Catalysed by dihydrofolate reductase: Q73A0000_14855.
- UDP-glucuronate <=> UDP-D-galacturonate (R01385, EC 5.1.3.6). Catalysed by UDP-glucuronate 4-epimerase: Q73A0000_12830.
- Enzyme N6-(dihydrolipoyl)lysine <=> Enzyme N6-(lipoyl)lysine. Enzyme N6-(dihydrolipoyl)lysine + NAD+ <=> Enzyme N6-(lipoyl)lysine + NADH + H+ (R07618, EC 1.8.1.4). Catalysed by dihydrolipoyl dehydrogenase: lpdA (Q73A0000_01710), lpdA (Q73A0000_04135).
- L-Methionine => S-Adenosyl-L-methionine. Orthophosphate + Diphosphate + S-Adenosyl-L-methionine <=> ATP + L-Methionine + H2O (R00177, EC 2.5.1.6). Catalysed by S-adenosylmethionine synthetase: Q73A0000_13570.
- Nicotinamide => Nicotinate. Nicotinamide + H2O <=> Nicotinate + Ammonia (R01268, EC 3.5.1.19). Catalysed by nicotinamidase/pyrazinamidase: pncA (Q73A0000_02870).
- Nicotinate => Nicotinate D-ribonucleotide. Nicotinate D-ribonucleotide + Diphosphate + ADP + Orthophosphate <=> Nicotinate + 5-Phospho-alpha-D-ribose 1-diphosphate + ATP + H2O + H+ (R01724, EC 6.3.4.21). Catalysed by nicotinate phosphoribosyltransferase: pncB (Q73A0000_10490).
- Cob(I)alamin => Cobamide coenzyme. ATP + Cob(I)alamin <=> Triphosphate + Cobamide coenzyme (R01492, EC 2.5.1.17). Catalysed by cob(I)alamin adenosyltransferase: Q73A0000_10435.
- Retinol <=> Retinal. Retinol + NAD+ <=> Retinal + NADH + H+ (R02124, EC 1.1.1.105). Catalysed by all-trans-retinol dehydrogenase (NAD+): Q73A0000_06485.
- 3-(4-Hydroxyphenyl)pyruvate => Homogentisate. 3-(4-Hydroxyphenyl)pyruvate + Oxygen <=> Homogentisate + CO2 (R02521, EC 1.13.11.27). Catalysed by 4-hydroxyphenylpyruvate dioxygenase: hppD (Q73A0000_08925).
- L-Cysteine => [Enzyme]-S-sulfanylcysteine. [Enzyme]-cysteine + L-Cysteine <=> [Enzyme]-S-sulfanylcysteine + L-Alanine (R07460, EC 2.8.1.7). Catalysed by cysteine desulfurase: Q73A0000_07300.
- Octanoic acid => [Lipoyl-carrier protein E2]-N6-octanoyl-L-lysine. ATP + Octanoic acid + Lipoyl-carrier protein E2 <=> [Lipoyl-carrier protein E2]-N6-octanoyl-L-lysine + AMP + Diphosphate (R12429, EC 6.3.1.20). Catalysed by lipoate---protein ligase: Q73A0000_09475.
- 7,8-Dihydrobiopterin => Tetrahydrobiopterin. Tetrahydrobiopterin + NADP+ <=> 7,8-Dihydrobiopterin + NADPH + H+ (R11765, EC 1.5.1.3). Catalysed by dihydrofolate reductase: Q73A0000_14855.
- THF-polyglutamate <=> THF-polyglutamate. ATP + THF-polyglutamate(n) + L-Glutamate <=> ADP + Orthophosphate + THF-polyglutamate(n+1) (R04241, EC 6.3.2.17). Catalysed by dihydrofolate synthase / folylpolyglutamate synthase: Q73A0000_12015.

The pathway described above: Biosynthesis of cofactors - Kaistella flava (ex Peng et al. 2021)
KEGG pathway kfa01240
Class: Pathway map

Modules complete in this genome
- Adenine ribonucleotide biosynthesis, IMP => ADP,ATP (M00049)
- Pyrimidine ribonucleotide biosynthesis, UMP => UDP/UTP,CDP/CTP (M00052)
- C1-unit interconversion, prokaryotes (M00140)
- NAD biosynthesis, aspartate => quinolinate => NAD (M00115)
- Coenzyme A biosynthesis, pantothenate => CoA (M00120)
- Biotin biosynthesis, pimeloyl-ACP/CoA => biotin (M00123)
- Lipoic acid biosynthesis, plants and bacteria, octanoyl-ACP => dihydrolipoyl-E2/H (M00881)
